Pathway: Metabolic pathways - Candidatus Desulforudis audaxviator (part 2 of 5)
KEGG pathway dau01100
Organism: Candidatus Desulforudis audaxviator (Prokaryotes > Bacteria > Clostridia > Desulforudis)
Genes are placed on KEGG's reference pathway by orthology. The organism may not use every step.

## UDP-MurNAc biosynthesis, Fru-6P => UDP-MurNAc (module M00995, complete in this genome)
Step 4: N-Acetyl-alpha-D-glucosamine 1-phosphate <=> UDP-N-acetyl-alpha-D-glucosamine. UTP + N-Acetyl-alpha-D-glucosamine 1-phosphate <=> Diphosphate + UDP-N-acetyl-alpha-D-glucosamine (R00416, EC 2.7.7.23). Catalysed by bifunctional UDP-N-acetylglucosamine pyrophosphorylase / glucosamine-1-phosphate N-acetyltransferase: Daud_0068.
Step 5: UDP-N-acetyl-alpha-D-glucosamine <=> UDP-N-acetyl-3-(1-carboxyvinyl)-D-glucosamine. Phosphoenolpyruvate + UDP-N-acetyl-alpha-D-glucosamine <=> UDP-N-acetyl-3-(1-carboxyvinyl)-D-glucosamine + Orthophosphate (R00660, EC 2.5.1.7). Catalysed by UDP-N-acetylglucosamine 1-carboxyvinyltransferase: Daud_1433, Daud_2202.
Step 6: UDP-N-acetyl-3-(1-carboxyvinyl)-D-glucosamine <=> UDP-N-acetylmuramate. UDP-N-acetylmuramate + NAD+ <=> UDP-N-acetyl-3-(1-carboxyvinyl)-D-glucosamine + NADH + H+ (R03191, EC 1.3.1.98). Catalysed by UDP-N-acetylmuramate dehydrogenase: Daud_1434. Alternatively: UDP-N-acetylmuramate + NADP+ <=> UDP-N-acetyl-3-(1-carboxyvinyl)-D-glucosamine + NADPH + H+ (R03192, EC 1.3.1.98). Catalysed by UDP-N-acetylmuramate dehydrogenase: Daud_1434.

## Tryptophan biosynthesis, chorismate => tryptophan (module M00023, complete in this genome)
Step 1: Chorismate <=> Anthranilate. Chorismate + Ammonia <=> Anthranilate + Pyruvate + H2O (R00985, EC 4.1.3.27). Catalysed by anthranilate synthase component I: Daud_1191; anthranilate synthase component II: Daud_1190. Alternatively: Chorismate + L-Glutamine <=> Anthranilate + Pyruvate + L-Glutamate (R00986, EC 4.1.3.27). Catalysed by anthranilate synthase component I: Daud_1191; anthranilate synthase component II: Daud_1190.
Step 2: Anthranilate <=> N-(5-Phospho-D-ribosyl)anthranilate. N-(5-Phospho-D-ribosyl)anthranilate + Diphosphate <=> Anthranilate + 5-Phospho-alpha-D-ribose 1-diphosphate (R01073, EC 2.4.2.18). Catalysed by anthranilate phosphoribosyltransferase: Daud_1189.
Step 3: N-(5-Phospho-D-ribosyl)anthranilate <=> 1-(2-Carboxyphenylamino)-1-deoxy-D-ribulose 5-phosphate (R03509, EC 5.3.1.24). Catalysed by phosphoribosylanthranilate isomerase: Daud_1187.
Step 4: 1-(2-Carboxyphenylamino)-1-deoxy-D-ribulose 5-phosphate <=> Indoleglycerol phosphate. 1-(2-Carboxyphenylamino)-1-deoxy-D-ribulose 5-phosphate <=> Indoleglycerol phosphate + CO2 + H2O (R03508, EC 4.1.1.48). Catalysed by indole-3-glycerol phosphate synthase: Daud_1188.
Step 5: Indoleglycerol phosphate <=> L-Tryptophan. L-Serine + Indoleglycerol phosphate <=> L-Tryptophan + D-Glyceraldehyde 3-phosphate + H2O (R02722, EC 4.2.1.20). Catalysed by tryptophan synthase alpha chain: Daud_1185; tryptophan synthase beta chain: Daud_1186; tryptophan synthase beta chain: Daud_1205.

## NAD biosynthesis, aspartate => quinolinate => NAD (module M00115, complete in this genome)
Step 1: L-Aspartate <=> Iminoaspartate. L-Aspartate + Oxygen <=> Iminoaspartate + Hydrogen peroxide (R00481, EC 1.4.3.16). Catalysed by L-aspartate oxidase: Daud_0122.
Step 2: Iminoaspartate <=> Quinolinate. Quinolinate + 2 H2O + Orthophosphate <=> Iminoaspartate + Glycerone phosphate (R04292, EC 2.5.1.72). Catalysed by quinolinate synthase: Daud_0121.
Step 3: Quinolinate <=> Nicotinate D-ribonucleotide. Nicotinate D-ribonucleotide + Diphosphate + CO2 <=> Quinolinate + 5-Phospho-alpha-D-ribose 1-diphosphate (R03348, EC 2.4.2.19). Catalysed by nicotinate-nucleotide pyrophosphorylase (carboxylating): Daud_0123.
Step 4: Nicotinate D-ribonucleotide <=> Deamino-NAD+. ATP + Nicotinate D-ribonucleotide <=> Diphosphate + Deamino-NAD+ (R03005, EC 2.7.7.18). Catalysed by nicotinate-nucleotide adenylyltransferase: Daud_1868.
Step 5: Deamino-NAD+ <=> NAD+. ATP + Deamino-NAD+ + Ammonia <=> AMP + Diphosphate + NAD+ (R00189, EC 6.3.1.5). Catalysed by NAD+ synthase: Daud_1366. Alternatively: ATP + Deamino-NAD+ + L-Glutamine + H2O <=> AMP + Diphosphate + NAD+ + L-Glutamate (R00257, EC 6.3.5.1). Catalysed by NAD+ synthase (glutamine-hydrolysing): Daud_0150.

## Threonine biosynthesis, aspartate => homoserine => threonine (module M00018, complete in this genome)
Step 1: L-Aspartate <=> 4-Phospho-L-aspartate. Reaction R00480 (Daud_1075), as in step 1 of module M00527.
Step 2: 4-Phospho-L-aspartate <=> L-Aspartate 4-semialdehyde. Reaction R02291 (Daud_0945), as in step 2 of module M00527.
Step 3: L-Aspartate 4-semialdehyde <=> L-Homoserine. L-Homoserine + NAD+ <=> L-Aspartate 4-semialdehyde + NADH + H+ (R01773, EC 1.1.1.3). Catalysed by homoserine dehydrogenase: Daud_1073. Alternatively: L-Homoserine + NADP+ <=> L-Aspartate 4-semialdehyde + NADPH + H+ (R01775, EC 1.1.1.3). Catalysed by homoserine dehydrogenase: Daud_1073.
Step 4: L-Homoserine <=> O-Phospho-L-homoserine. ATP + L-Homoserine <=> ADP + O-Phospho-L-homoserine (R01771, EC 2.7.1.39). Catalysed by homoserine kinase: Daud_1074.
Step 5: O-Phospho-L-homoserine <=> L-Threonine. O-Phospho-L-homoserine + H2O <=> L-Threonine + Orthophosphate (R01466, EC 4.2.3.1). Catalysed by threonine synthase: Daud_0281.

## Ornithine biosynthesis, glutamate => ornithine (module M00028, complete in this genome)
Step 1: L-Glutamate <=> N-Acetyl-L-glutamate. Acetyl-CoA + L-Glutamate <=> CoA + N-Acetyl-L-glutamate (R00259, EC 2.3.1.1). Catalysed by amino-acid N-acetyltransferase: Daud_1142; glutamate N-acetyltransferase / amino-acid N-acetyltransferase: Daud_0340.
Step 2: N-Acetyl-L-glutamate <=> N-Acetyl-L-glutamate 5-phosphate. ATP + N-Acetyl-L-glutamate <=> ADP + N-Acetyl-L-glutamate 5-phosphate (R02649, EC 2.7.2.8). Catalysed by acetylglutamate kinase: Daud_0341.
Step 3: N-Acetyl-L-glutamate 5-phosphate <=> N-Acetyl-L-glutamate 5-semialdehyde. N-Acetyl-L-glutamate 5-semialdehyde + Orthophosphate + NADP+ <=> N-Acetyl-L-glutamate 5-phosphate + NADPH + H+ (R03443, EC 1.2.1.38). Catalysed by N-acetyl-gamma-glutamyl-phosphate reductase: Daud_0339.
Step 4: N-Acetyl-L-glutamate 5-semialdehyde <=> N-Acetylornithine. N-Acetylornithine + 2-Oxoglutarate <=> N-Acetyl-L-glutamate 5-semialdehyde + L-Glutamate (R02283, EC 2.6.1.11). Catalysed by acetylornithine/N-succinyldiaminopimelate aminotransferase: Daud_0342.
Step 5: N-Acetylornithine <=> L-Ornithine. N-Acetylornithine + L-Glutamate <=> L-Ornithine + N-Acetyl-L-glutamate (R02282, EC 2.3.1.35). Catalysed by glutamate N-acetyltransferase / amino-acid N-acetyltransferase: Daud_0340.

## Guanine ribonucleotide biosynthesis, IMP => GDP,GTP (module M00050, complete in this genome)
Step 1: IMP <=> Xanthosine 5'-phosphate. IMP + NAD+ + H2O <=> Xanthosine 5'-phosphate + NADH + H+ (R01130, EC 1.1.1.205). Catalysed by IMP dehydrogenase: Daud_1070.
Step 2: Xanthosine 5'-phosphate <=> GMP. ATP + Xanthosine 5'-phosphate + Ammonia <=> AMP + Diphosphate + GMP (R01230, EC 6.3.5.2). Catalysed by GMP synthase (glutamine-hydrolysing): Daud_1635. Alternatively: ATP + Xanthosine 5'-phosphate + L-Glutamine + H2O <=> AMP + Diphosphate + GMP + L-Glutamate (R01231, EC 6.3.5.2). Catalysed by GMP synthase (glutamine-hydrolysing): Daud_1635.
Step 3: GMP <=> GDP. ATP + GMP <=> ADP + GDP (R00332, EC 2.7.4.8). Catalysed by guanylate kinase: Daud_1597.
Step 4: GDP <=> GTP. ATP + GDP <=> ADP + GTP (R00330, EC 2.7.4.6). Catalysed by nucleoside-diphosphate kinase: Daud_0088.

## Pyrimidine ribonucleotide biosynthesis, UMP => UDP/UTP,CDP/CTP (module M00052, complete in this genome)
Step 1: UMP <=> UDP. ATP + UMP <=> ADP + UDP (R00158, EC 2.7.4.22). Catalysed by uridylate kinase: Daud_0608.
Step 2: UDP <=> UTP. ATP + UDP <=> ADP + UTP (R00156, EC 2.7.4.6). Catalysed by nucleoside-diphosphate kinase: Daud_0088.
Step 3: UTP <=> CTP. ATP + UTP + Ammonia <=> ADP + Orthophosphate + CTP (R00571, EC 6.3.4.2). Catalysed by CTP synthase: Daud_2180. Alternatively: ATP + UTP + L-Glutamine + H2O <=> ADP + Orthophosphate + CTP + L-Glutamate (R00573, EC 6.3.4.2). Catalysed by CTP synthase: Daud_2180.
Step 4: CTP <=> CDP. ATP + CDP <=> ADP + CTP (R00570, EC 2.7.4.6). Catalysed by nucleoside-diphosphate kinase: Daud_0088.

## Pentose phosphate pathway, non-oxidative phase, fructose-6P => ribose-5P (module M00007, complete in this genome)
Step 1: D-Fructose 6-phosphate + D-Glyceraldehyde 3-phosphate <=> D-Erythrose 4-phosphate + D-Xylulose 5-phosphate (R01067, EC 2.2.1.1). Catalysed by transketolase: Daud_2077, Daud_2078.
Step 2: D-Erythrose 4-phosphate + D-Fructose 6-phosphate <=> Sedoheptulose 7-phosphate + D-Glyceraldehyde 3-phosphate. Sedoheptulose 7-phosphate + D-Glyceraldehyde 3-phosphate <=> D-Erythrose 4-phosphate + D-Fructose 6-phosphate (R08575, EC 2.2.1.2). Catalysed by transaldolase: Daud_2174.
Step 3: Sedoheptulose 7-phosphate + D-Glyceraldehyde 3-phosphate <=> D-Ribose 5-phosphate + D-Xylulose 5-phosphate (R01641, EC 2.2.1.1). Catalysed by transketolase: Daud_2077, Daud_2078.
Step 4: D-Xylulose 5-phosphate <=> D-Ribulose 5-phosphate. D-Ribulose 5-phosphate <=> D-Xylulose 5-phosphate (R01529, EC 5.1.3.1). Catalysed by ribulose-phosphate 3-epimerase: Daud_1586.
Step 5: D-Ribulose 5-phosphate <=> D-Ribose 5-phosphate. D-Ribose 5-phosphate <=> D-Ribulose 5-phosphate (R01056, EC 5.3.1.6). Catalysed by ribose 5-phosphate isomerase B: Daud_2148.

## Coenzyme A biosynthesis, pantothenate => CoA (module M00120, complete in this genome)
Step 1: Pantothenate <=> D-4'-Phosphopantothenate. ATP + Pantothenate <=> ADP + D-4'-Phosphopantothenate (R03018, EC 2.7.1.33). Catalysed by type III pantothenate kinase: Daud_0126.
Step 2: D-4'-Phosphopantothenate <=> (R)-4'-Phosphopantothenoyl-L-cysteine. CTP + D-4'-Phosphopantothenate + L-Cysteine <=> CMP + Diphosphate + (R)-4'-Phosphopantothenoyl-L-cysteine (R04231, EC 6.3.2.5). Catalysed by phosphopantothenoylcysteine decarboxylase / phosphopantothenate---cysteine ligase: Daud_1595.
Step 3: (R)-4'-Phosphopantothenoyl-L-cysteine <=> Pantetheine 4'-phosphate. (R)-4'-Phosphopantothenoyl-L-cysteine <=> Pantetheine 4'-phosphate + CO2 (R03269, EC 4.1.1.36). Catalysed by phosphopantothenoylcysteine decarboxylase / phosphopantothenate---cysteine ligase: Daud_1595.
Step 4: Pantetheine 4'-phosphate <=> Dephospho-CoA. ATP + Pantetheine 4'-phosphate <=> Diphosphate + Dephospho-CoA (R03035, EC 2.7.7.3). Catalysed by pantetheine-phosphate adenylyltransferase: Daud_0633.
Step 5: Dephospho-CoA <=> CoA. ATP + Dephospho-CoA <=> ADP + CoA (R00130, EC 2.7.1.24). Catalysed by dephospho-CoA kinase: Daud_1406.

## Biotin biosynthesis, pimeloyl-ACP/CoA => biotin (module M00123, complete in this genome)
Step 1: Pimeloyl-[acyl-carrier protein] <=> 8-Amino-7-oxononanoate. Pimeloyl-[acyl-carrier protein] + L-Alanine <=> 8-Amino-7-oxononanoate + Acyl-carrier protein + CO2 (R10124, EC 2.3.1.47). Catalysed by 8-amino-7-oxononanoate synthase: Daud_1326.
Step 2: New starting compound: Pimeloyl-CoA <=> 8-Amino-7-oxononanoate. Pimeloyl-CoA + L-Alanine <=> 8-Amino-7-oxononanoate + CoA + CO2 (R03210, EC 2.3.1.47). Catalysed by 8-amino-7-oxononanoate synthase: Daud_1326.
Step 3: 8-Amino-7-oxononanoate <=> 7,8-Diaminononanoate. S-Adenosyl-L-methionine + 8-Amino-7-oxononanoate <=> S-Adenosyl-4-methylthio-2-oxobutanoate + 7,8-Diaminononanoate (R03231, EC 2.6.1.62). Catalysed by adenosylmethionine---8-amino-7-oxononanoate aminotransferase: Daud_1328.
Step 4: 7,8-Diaminononanoate <=> Dethiobiotin. ATP + 7,8-Diaminononanoate + CO2 <=> ADP + Orthophosphate + Dethiobiotin (R03182, EC 6.3.3.3). Catalysed by dethiobiotin synthetase: Daud_1327.
Step 5: Dethiobiotin <=> Biotin. Dethiobiotin + Sulfur donor + 2 S-Adenosyl-L-methionine + 2 e- + 2 H+ <=> Biotin + 2 L-Methionine + 2 5'-Deoxyadenosine (R01078, EC 2.8.1.6). Catalysed by biotin synthase: Daud_0166, Daud_1331.

## Adenine ribonucleotide biosynthesis, IMP => ADP,ATP (module M00049, complete in this genome)
Step 1: IMP <=> N6-(1,2-Dicarboxyethyl)-AMP. GTP + IMP + L-Aspartate <=> GDP + Orthophosphate + N6-(1,2-Dicarboxyethyl)-AMP (R01135, EC 6.3.4.4). Catalysed by adenylosuccinate synthase: Daud_2209.
Step 2: N6-(1,2-Dicarboxyethyl)-AMP <=> AMP. N6-(1,2-Dicarboxyethyl)-AMP <=> Fumarate + AMP (R01083, EC 4.3.2.2). Catalysed by adenylosuccinate lyase: Daud_1634.
Step 3: AMP <=> ADP. ATP + AMP <=> 2 ADP (R00127, EC 2.7.4.3). Catalysed by adenylate kinase: Daud_1111.
Step 4: ADP <=> ATP. ATP + NDP <=> ADP + Nucleoside triphosphate (R00331, EC 2.7.4.6). Catalysed by nucleoside-diphosphate kinase: Daud_0088.

## Polyamine biosynthesis, arginine => agmatine => putrescine => spermidine (module M00133, complete in this genome)
Step 1: L-Arginine <=> Agmatine. L-Arginine <=> Agmatine + CO2 (R00566, EC 4.1.1.19). Catalysed by arginine decarboxylase: Daud_0035; arginine decarboxylase: Daud_1980.
Step 2: Agmatine <=> Putrescine. Agmatine + H2O <=> Putrescine + Urea (R01157, EC 3.5.3.11). Catalysed by agmatinase: Daud_1978.
Step 3: New starting compound: S-Adenosyl-L-methionine <=> S-Adenosylmethioninamine. S-Adenosyl-L-methionine + H+ <=> S-Adenosylmethioninamine + CO2 (R00178, EC 4.1.1.50). Catalysed by S-adenosylmethionine decarboxylase: Daud_1085.
Step 4: S-Adenosylmethioninamine + Putrescine <=> Spermidine. S-Adenosylmethioninamine + Putrescine <=> 5'-Methylthioadenosine + Spermidine (R01920, EC 2.5.1.16). Catalysed by spermidine synthase: Daud_1979.

## Leucine biosynthesis, 2-oxoisovalerate => 2-oxoisocaproate (module M00432, complete in this genome)
Step 1: 3-Methyl-2-oxobutanoic acid + Acetyl-CoA <=> alpha-Isopropylmalate. alpha-Isopropylmalate + CoA <=> Acetyl-CoA + 3-Methyl-2-oxobutanoic acid + H2O (R01213, EC 2.3.3.13). Catalysed by 2-isopropylmalate synthase: Daud_0355, Daud_0358.
Step 2: alpha-Isopropylmalate => (2R,3S)-3-Isopropylmalate. alpha-Isopropylmalate <=> 2-Isopropylmaleate + H2O (R03968, EC 4.2.1.33). Catalysed by 3-isopropylmalate/(R)-2-methylmalate dehydratase large subunit: Daud_0356, Daud_1036; 3-isopropylmalate/(R)-2-methylmalate dehydratase small subunit: Daud_0357, Daud_1037. Then: (2R,3S)-3-Isopropylmalate <=> 2-Isopropylmaleate + H2O (R04001, EC 4.2.1.33). Catalysed by 3-isopropylmalate/(R)-2-methylmalate dehydratase large subunit: Daud_0356, Daud_1036; 3-isopropylmalate/(R)-2-methylmalate dehydratase small subunit: Daud_0357, Daud_1037.
Step 3: (2R,3S)-3-Isopropylmalate <=> 4-Methyl-2-oxopentanoate. (2R,3S)-3-Isopropylmalate + NAD+ <=> (2S)-2-Isopropyl-3-oxosuccinate + NADH + H+ (R04426, EC 1.1.1.85). Catalysed by 3-isopropylmalate dehydrogenase: Daud_1279. Then: 4-Methyl-2-oxopentanoate + CO2 <=> (2S)-2-Isopropyl-3-oxosuccinate (R01652). Non-enzymatic.

## dTDP-L-Rha biosynthesis, Glc-1P => dTDP-L-Rha (module M00793, complete in this genome)
Step 1: D-Glucose 1-phosphate <=> dTDP-glucose. dTTP + D-Glucose 1-phosphate <=> Diphosphate + dTDP-glucose (R02328, EC 2.7.7.24). Catalysed by glucose-1-phosphate thymidylyltransferase: Daud_1687.
Step 2: dTDP-glucose <=> dTDP-4-oxo-6-deoxy-D-glucose. dTDP-glucose <=> dTDP-4-oxo-6-deoxy-D-glucose + H2O (R06513, EC 4.2.1.46). Catalysed by dTDP-glucose 4,6-dehydratase: Daud_1685.
Step 3: dTDP-4-oxo-6-deoxy-D-glucose <=> dTDP-4-dehydro-beta-L-rhamnose (R06514, EC 5.1.3.13). Catalysed by dTDP-4-dehydrorhamnose 3,5-epimerase: Daud_1688.
Step 4: dTDP-4-dehydro-beta-L-rhamnose <=> dTDP-L-rhamnose. dTDP-L-rhamnose + NADP+ <=> dTDP-4-dehydro-beta-L-rhamnose + NADPH + H+ (R02777, EC 1.1.1.133). Catalysed by dTDP-4-dehydrorhamnose reductase: Daud_1686.

## Proline biosynthesis, glutamate => proline (module M00015, complete in this genome)
Step 1: L-Glutamate <=> L-Glutamyl 5-phosphate. ATP + L-Glutamate <=> ADP + L-Glutamyl 5-phosphate (R00239, EC 2.7.2.11). Catalysed by glutamate 5-kinase: Daud_1872.
Step 2: L-Glutamyl 5-phosphate <=> L-Glutamate 5-semialdehyde. L-Glutamate 5-semialdehyde + Orthophosphate + NADP+ <=> L-Glutamyl 5-phosphate + NADPH + H+ (R03313, EC 1.2.1.41). Catalysed by glutamate-5-semialdehyde dehydrogenase: Daud_1870.
Step 3: L-Glutamate 5-semialdehyde <=> (S)-1-Pyrroline-5-carboxylate. L-Glutamate 5-semialdehyde <=> (S)-1-Pyrroline-5-carboxylate + H2O (R03314). Non-enzymatic.
Step 4: (S)-1-Pyrroline-5-carboxylate <=> L-Proline. L-Proline + NADP+ <=> (S)-1-Pyrroline-5-carboxylate + NADPH + H+ (R01251, EC 1.5.1.2). Catalysed by pyrroline-5-carboxylate reductase: Daud_1412.

## Acetyl-CoA pathway, CO2 => acetyl-CoA (module M00422, complete in this genome)
Step 1: CO2 <=> CO. Reaction R07157 (Daud_0105, Daud_0106, Daud_0870), as in step 1 of module M00377.
Step 2: CO <=> Acetyl-CoA. Acetyl-CoA + 5,6,7,8-Tetrahydromethanopterin <=> CoA + 5-Methyl-5,6,7,8-tetrahydromethanopterin + CO (R09096). Catalysed by acetyl-CoA decarbonylase/synthase, CODH/ACS complex subunit beta: Daud_0111; acetyl-CoA decarbonylase/synthase, CODH/ACS complex subunit delta: Daud_0114, Daud_0875; acetyl-CoA decarbonylase/synthase, CODH/ACS complex subunit gamma: Daud_0112, Daud_0872. Alternatively: Acetyl-CoA + Tetrahydrosarcinapterin <=> CoA + 5-Methyl-H4SPT + CO (R10219). Catalysed by acetyl-CoA decarbonylase/synthase, CODH/ACS complex subunit beta: Daud_0111; acetyl-CoA decarbonylase/synthase, CODH/ACS complex subunit delta: Daud_0114, Daud_0875; acetyl-CoA decarbonylase/synthase, CODH/ACS complex subunit gamma: Daud_0112, Daud_0872.

## Arginine biosynthesis, ornithine => arginine (module M00844, complete in this genome)
Step 1: Carbamoyl phosphate + L-Ornithine <=> L-Citrulline. Carbamoyl phosphate + L-Ornithine <=> Orthophosphate + L-Citrulline (R01398, EC 2.1.3.3). Catalysed by ornithine carbamoyltransferase: Daud_0343.
Step 2: L-Citrulline + L-Aspartate <=> N-(L-Arginino)succinate. ATP + L-Citrulline + L-Aspartate <=> AMP + Diphosphate + N-(L-Arginino)succinate (R01954, EC 6.3.4.5). Catalysed by argininosuccinate synthase: Daud_0344.
Step 3: N-(L-Arginino)succinate <=> L-Arginine + Fumarate. N-(L-Arginino)succinate <=> Fumarate + L-Arginine (R01086, EC 4.3.2.1). Catalysed by argininosuccinate lyase: Daud_0345.

## Heme biosynthesis, archaea, siroheme => heme (module M00847, complete in this genome)
Step 1: Siroheme <=> 12,18-Didecarboxysiroheme. Siroheme <=> 12,18-Didecarboxysiroheme + 2 CO2 (R12000, EC 4.1.1.111). Catalysed by siroheme decarboxylase: Daud_1341, Daud_1342.
Step 2: 12,18-Didecarboxysiroheme <=> Fe-coproporphyrin III (R12001). Catalysed by Fe-coproporphyrin III synthase: Daud_1345.
Step 3: Fe-coproporphyrin III <=> Heme. Fe-coproporphyrin III + 2 S-Adenosyl-L-methionine <=> Heme + 2 CO2 + 2 5'-Deoxyadenosine + 2 L-Methionine (R12002, EC 1.3.98.6). Catalysed by AdoMet-dependent heme synthase: Daud_1343.

## GDP-Man biosynthesis, Fru-6P => GDP-Man (module M01000, complete in this genome)
Step 1: D-Fructose 6-phosphate <=> D-Mannose 6-phosphate. D-Mannose 6-phosphate <=> D-Fructose 6-phosphate (R00772, EC 5.3.1.8). Catalysed by glucose/mannose-6-phosphate isomerase: Daud_0299.
Step 2: D-Mannose 6-phosphate <=> D-Mannose 1-phosphate (R01818, EC 5.4.2.8). Catalysed by phosphomannomutase: Daud_0863; mannose-1-phosphate guanylyltransferase / phosphomannomutase: Daud_1040.
Step 3: D-Mannose 1-phosphate <=> GDP-mannose. GTP + D-Mannose 1-phosphate <=> Diphosphate + GDP-mannose (R00885, EC 2.7.7.13). Catalysed by mannose-1-phosphate guanylyltransferase / phosphomannomutase: Daud_1040.

## CAM (Crassulacean acid metabolism), dark (module M00168, complete in this genome)
Step 1: Phosphoenolpyruvate + CO2 <=> Oxaloacetate. Orthophosphate + Oxaloacetate <=> H2O + Phosphoenolpyruvate + CO2 (R00345, EC 4.1.1.31). Catalysed by phosphoenolpyruvate carboxylase: Daud_0773.
Step 2: Oxaloacetate <=> (S)-Malate. (S)-Malate + NAD+ <=> Oxaloacetate + NADH + H+ (R00342, EC 1.1.1.37). Catalysed by malate dehydrogenase: Daud_1121.

## Tetrahydrofolate biosynthesis, GTP => THF (module M00126, partly present)
Step 1: GTP <=> Formamidopyrimidine nucleoside triphosphate. GTP + H2O <=> Formamidopyrimidine nucleoside triphosphate (R00428, EC 3.5.4.16). Catalysed by GTP cyclohydrolase IA: Daud_1233.
Step 2: Formamidopyrimidine nucleoside triphosphate <=> 2,5-Diaminopyrimidine nucleoside triphosphate. Formamidopyrimidine nucleoside triphosphate + H2O <=> 2,5-Diaminopyrimidine nucleoside triphosphate + Formate (R05046, EC 3.5.4.16). Catalysed by GTP cyclohydrolase IA: Daud_1233.
Step 3: 2,5-Diaminopyrimidine nucleoside triphosphate <=> 2,5-Diamino-6-(5'-triphosphoryl-3',4'-trihydroxy-2'-oxopentyl)-amino-4-oxopyrimidine (R05048, EC 3.5.4.16). Catalysed by GTP cyclohydrolase IA: Daud_1233.
Step 4: 2,5-Diamino-6-(5'-triphosphoryl-3',4'-trihydroxy-2'-oxopentyl)-amino-4-oxopyrimidine <=> 7,8-Dihydroneopterin 3'-triphosphate. 7,8-Dihydroneopterin 3'-triphosphate + H2O <=> 2,5-Diamino-6-(5'-triphosphoryl-3',4'-trihydroxy-2'-oxopentyl)-amino-4-oxopyrimidine (R04639, EC 3.5.4.16). Catalysed by GTP cyclohydrolase IA: Daud_1233.
Step 5: 7,8-Dihydroneopterin 3'-triphosphate <=> Dihydroneopterin phosphate. Reaction R04638. No gene is listed for this step.
Step 6: Dihydroneopterin phosphate <=> 7,8-Dihydroneopterin. Reaction R04621. No gene is listed for this step.
Step 7: 7,8-Dihydroneopterin <=> 6-(Hydroxymethyl)-7,8-dihydropterin. 7,8-Dihydroneopterin <=> Glycolaldehyde + 6-(Hydroxymethyl)-7,8-dihydropterin (R03504, EC 4.1.2.25). Catalysed by 7,8-dihydroneopterin aldolase/epimerase/oxygenase: Daud_0096.
Step 8: 6-(Hydroxymethyl)-7,8-dihydropterin <=> 6-Hydroxymethyl-7,8-dihydropterin diphosphate. ATP + 6-(Hydroxymethyl)-7,8-dihydropterin <=> AMP + 6-Hydroxymethyl-7,8-dihydropterin diphosphate (R03503, EC 2.7.6.3). Catalysed by 2-amino-4-hydroxy-6-hydroxymethyldihydropteridine diphosphokinase: Daud_0097.
Step 9: From the product of step 7: 6-(Hydroxymethyl)-7,8-dihydropterin <=> Dihydropteroate. 6-(Hydroxymethyl)-7,8-dihydropterin + 4-Aminobenzoate <=> Dihydropteroate + H2O (R03066, EC 2.5.1.15). Catalysed by dihydropteroate synthase: Daud_0095.
Step 10: From the product of step 8: 6-Hydroxymethyl-7,8-dihydropterin diphosphate <=> Dihydropteroate. 6-Hydroxymethyl-7,8-dihydropterin diphosphate + 4-Aminobenzoate <=> Diphosphate + Dihydropteroate (R03067, EC 2.5.1.15). Catalysed by dihydropteroate synthase: Daud_0095.
Step 11: Dihydropteroate <=> Dihydrofolate. ATP + Dihydropteroate + L-Glutamate <=> ADP + Orthophosphate + Dihydrofolate (R02237, EC 6.3.2.12, 6.3.2.17). Catalysed by dihydrofolate synthase / folylpolyglutamate synthase: Daud_1472.
Step 12: Dihydrofolate <=> Tetrahydrofolate. Reaction R00936 or R00939. No gene is listed for this step.

## Cobalamin biosynthesis, cobyrinate a,c-diamide => cobalamin (module M00122, partly present)
Step 1: Cob(II)yrinate a,c diamide <=> Adenosyl cobyrinate a,c diamide. 2 ATP + 2 Cob(II)yrinate a,c diamide + [Reduced NADPH---hemoprotein reductase] <=> 2 Triphosphate + 2 Adenosyl cobyrinate a,c diamide + [Oxidized NADPH---hemoprotein reductase] (R12184, EC 2.5.1.17). Catalysed by cob(I)alamin adenosyltransferase: Daud_0043.
Step 2: Adenosyl cobyrinate a,c diamide <=> Adenosyl cobyrinate hexaamide. Adenosyl cobyrinate a,c diamide + 4 L-Glutamine + 4 ATP + 4 H2O <=> Adenosyl cobyrinate hexaamide + 4 L-Glutamate + 4 Orthophosphate + 4 ADP (R05225, EC 6.3.5.10). Catalysed by adenosylcobyric acid synthase: Daud_1848.
Step 3: Adenosyl cobyrinate hexaamide <=> Adenosyl cobinamide. ATP + Adenosyl cobyrinate hexaamide + (R)-1-Aminopropan-2-ol <=> ADP + Orthophosphate + Adenosyl cobinamide (R07302, EC 6.3.1.10). Catalysed by adenosylcobinamide-phosphate synthase: Daud_1847.
Step 4: Adenosyl cobinamide <=> Adenosyl cobinamide phosphate. Adenosyl cobinamide + ATP <=> Adenosyl cobinamide phosphate + ADP (R05221, EC 2.7.1.156). Catalysed by adenosylcobinamide kinase / adenosylcobinamide-phosphate guanylyltransferase: Daud_1312. Alternatively: Adenosyl cobinamide + GTP <=> Adenosyl cobinamide phosphate + GDP (R06558, EC 2.7.1.156). Catalysed by adenosylcobinamide kinase / adenosylcobinamide-phosphate guanylyltransferase: Daud_1312.
- Alternative to steps 3-4: Adenosyl cobyrinate hexaamide <=> Adenosyl cobinamide phosphate. Adenosyl cobyrinate hexaamide + D-1-Aminopropan-2-ol O-phosphate + ATP <=> Adenosyl cobinamide phosphate + ADP + Orthophosphate (R06529, EC 6.3.1.10). Catalysed by adenosylcobinamide-phosphate synthase: Daud_1847.
Step 5: Adenosyl cobinamide phosphate <=> Adenosine-GDP-cobinamide. Adenosyl cobinamide phosphate + GTP <=> Adenosine-GDP-cobinamide + Diphosphate (R05222, EC 2.7.7.62). Catalysed by adenosylcobinamide kinase / adenosylcobinamide-phosphate guanylyltransferase: Daud_1312.
Step 6: New starting compound: Dimethylbenzimidazole <=> N1-(5-Phospho-alpha-D-ribosyl)-5,6-dimethylbenzimidazole. Nicotinate D-ribonucleotide + Dimethylbenzimidazole <=> Nicotinate + N1-(5-Phospho-alpha-D-ribosyl)-5,6-dimethylbenzimidazole + H+ (R04148, EC 2.4.2.21). Catalysed by nicotinate-nucleotide--dimethylbenzimidazole phosphoribosyltransferase: Daud_1314.
Step 7: N1-(5-Phospho-alpha-D-ribosyl)-5,6-dimethylbenzimidazole <=> alpha-Ribazole. Reaction R04594. No gene is listed for this step.
Step 8: Adenosine-GDP-cobinamide + alpha-Ribazole <=> Cobamide coenzyme. Cobamide coenzyme + GMP <=> Adenosine-GDP-cobinamide + alpha-Ribazole (R05223, EC 2.7.8.26). Catalysed by adenosylcobinamide-GDP ribazoletransferase: Daud_1313.

## Riboflavin biosynthesis, plants and bacteria, GTP => riboflavin/FMN/FAD (module M00125, partly present)
Step 1: GTP <=> 2,5-Diamino-6-(5-phospho-D-ribosylamino)pyrimidin-4(3H)-one. GTP + 4 H2O <=> Formate + 2,5-Diamino-6-(5-phospho-D-ribosylamino)pyrimidin-4(3H)-one + 2 Orthophosphate (R00425, EC 3.5.4.25). Catalysed by 3,4-dihydroxy 2-butanone 4-phosphate synthase / GTP cyclohydrolase II: Daud_0625.
Step 2: 2,5-Diamino-6-(5-phospho-D-ribosylamino)pyrimidin-4(3H)-one <=> 5-Amino-6-(5'-phosphoribosylamino)uracil. 2,5-Diamino-6-(5-phospho-D-ribosylamino)pyrimidin-4(3H)-one + H2O <=> 5-Amino-6-(5'-phosphoribosylamino)uracil + Ammonia (R03459, EC 3.5.4.26). Catalysed by diaminohydroxyphosphoribosylaminopyrimidine deaminase / 5-amino-6-(5-phosphoribosylamino)uracil reductase: Daud_0623.
Step 3: 5-Amino-6-(5'-phosphoribosylamino)uracil <=> 5-Amino-6-(5'-phospho-D-ribitylamino)uracil. 5-Amino-6-(5'-phospho-D-ribitylamino)uracil + NADP+ <=> 5-Amino-6-(5'-phosphoribosylamino)uracil + NADPH + H+ (R03458, EC 1.1.1.193). Catalysed by diaminohydroxyphosphoribosylaminopyrimidine deaminase / 5-amino-6-(5-phosphoribosylamino)uracil reductase: Daud_0623.
Step 4: 5-Amino-6-(5'-phospho-D-ribitylamino)uracil <=> 5-Amino-6-(1-D-ribitylamino)uracil. Reaction R07280. No gene is listed for this step.
Step 5: New starting compound: D-Ribulose 5-phosphate <=> L-3,4-Dihydroxybutan-2-one 4-phosphate. D-Ribulose 5-phosphate <=> L-3,4-Dihydroxybutan-2-one 4-phosphate + Formate (R07281, EC 4.1.99.12). Catalysed by 3,4-dihydroxy 2-butanone 4-phosphate synthase / GTP cyclohydrolase II: Daud_0625.
Step 6: 5-Amino-6-(1-D-ribitylamino)uracil + L-3,4-Dihydroxybutan-2-one 4-phosphate <=> 6,7-Dimethyl-8-(D-ribityl)lumazine. 5-Amino-6-(1-D-ribitylamino)uracil + L-3,4-Dihydroxybutan-2-one 4-phosphate <=> 6,7-Dimethyl-8-(D-ribityl)lumazine + 2 H2O + Orthophosphate (R04457, EC 2.5.1.78). Catalysed by 6,7-dimethyl-8-ribityllumazine synthase: Daud_0626.
Step 7: 6,7-Dimethyl-8-(D-ribityl)lumazine <=> Riboflavin. 2 6,7-Dimethyl-8-(D-ribityl)lumazine <=> Riboflavin + 5-Amino-6-(1-D-ribitylamino)uracil (R00066, EC 2.5.1.9). Catalysed by riboflavin synthase: Daud_0624.
Step 8: Riboflavin <=> FMN. ATP + Riboflavin <=> ADP + FMN (R00549, EC 2.7.1.26). Catalysed by riboflavin kinase / FMN adenylyltransferase: Daud_0930.
Step 9: FMN <=> FAD. ATP + FMN <=> Diphosphate + FAD (R00161, EC 2.7.7.2). Catalysed by riboflavin kinase / FMN adenylyltransferase: Daud_0930.

## Deoxyribonucleotide biosynthesis, ADP/GDP/CDP/UDP => dATP/dGTP/dCTP/dUTP (module M00053, partly present)
Step 1: ADP <=> dADP. dADP + Thioredoxin disulfide + H2O <=> Thioredoxin + ADP (R02017, EC 1.17.4.1). Catalysed by ribonucleoside-diphosphate reductase alpha chain: Daud_1269.
Step 2: dADP <=> dATP. ATP + dADP <=> ADP + dATP (R01137, EC 2.7.4.6). Catalysed by nucleoside-diphosphate kinase: Daud_0088.
Step 3: New starting compound: GDP <=> dGDP. dGDP + Thioredoxin disulfide + H2O <=> GDP + Thioredoxin (R02019, EC 1.17.4.1). Catalysed by ribonucleoside-diphosphate reductase alpha chain: Daud_1269.
Step 4: dGDP <=> dGTP. ATP + dGDP <=> ADP + dGTP (R01857, EC 2.7.4.6). Catalysed by nucleoside-diphosphate kinase: Daud_0088.
Step 5: New starting compound: CDP <=> dCDP. dCDP + Thioredoxin disulfide + H2O <=> Thioredoxin + CDP (R02024, EC 1.17.4.1). Catalysed by ribonucleoside-diphosphate reductase alpha chain: Daud_1269.
Step 6: dCDP <=> dCTP. ATP + dCDP <=> ADP + dCTP (R02326, EC 2.7.4.6). Catalysed by nucleoside-diphosphate kinase: Daud_0088.
Step 7: New starting compound: UDP <=> dUDP. dUDP + Thioredoxin disulfide + H2O <=> Thioredoxin + UDP (R02018, EC 1.17.4.1). Catalysed by ribonucleoside-diphosphate reductase alpha chain: Daud_1269.
Step 8: dUDP <=> dUTP. ATP + dUDP <=> ADP + dUTP (R02331, EC 2.7.4.6). Catalysed by nucleoside-diphosphate kinase: Daud_0088.

## C5 isoprenoid biosynthesis, non-mevalonate pathway (module M00096, partly present)
Step 1: D-Glyceraldehyde 3-phosphate + Pyruvate <=> 1-Deoxy-D-xylulose 5-phosphate. Pyruvate + D-Glyceraldehyde 3-phosphate <=> 1-Deoxy-D-xylulose 5-phosphate + CO2 (R05636, EC 2.2.1.7). Catalysed by 1-deoxy-D-xylulose-5-phosphate synthase: Daud_1027.
Step 2: 1-Deoxy-D-xylulose 5-phosphate <=> 2-C-Methyl-D-erythritol 4-phosphate. 2-C-Methyl-D-erythritol 4-phosphate + NADP+ <=> 1-Deoxy-D-xylulose 5-phosphate + NADPH + H+ (R05688, EC 1.1.1.267). Catalysed by 1-deoxy-D-xylulose-5-phosphate reductoisomerase: Daud_0615.
Step 3: 2-C-Methyl-D-erythritol 4-phosphate <=> 4-(Cytidine 5'-diphospho)-2-C-methyl-D-erythritol. 2-C-Methyl-D-erythritol 4-phosphate + CTP <=> 4-(Cytidine 5'-diphospho)-2-C-methyl-D-erythritol + Diphosphate (R05633, EC 2.7.7.60). Catalysed by 2-C-methyl-D-erythritol 4-phosphate cytidylyltransferase / 2-C-methyl-D-erythritol 2,4-cyclodiphosphate synthase: Daud_0186.
Step 4: 4-(Cytidine 5'-diphospho)-2-C-methyl-D-erythritol <=> 2-Phospho-4-(cytidine 5'-diphospho)-2-C-methyl-D-erythritol. 4-(Cytidine 5'-diphospho)-2-C-methyl-D-erythritol + ATP <=> 2-Phospho-4-(cytidine 5'-diphospho)-2-C-methyl-D-erythritol + ADP (R05634, EC 2.7.1.148). Catalysed by 4-diphosphocytidyl-2-C-methyl-D-erythritol kinase: Daud_0058.
